Cardiolipin Biosynthesis CL(i-16:0/17:0/i-17:0/i-17:0) (SMP0318046)

Organism: Mus musculus
Category: Metabolite Pathway / Metabolic

Description:
Cardiolipin (CL) is an important component of the inner mitochondrial membrane where it constitutes about 20% of the total lipid composition. It is essential for the optimal function of numerous enzymes that are involved in mitochondrial energy metabolism (Wikipedia). Cardiolipin biosynthesis occurs mainly in the mitochondria, but there also exists an alternative synthesis route for CDP-diacylglycerol that takes place in the endoplasmic reticulum. This second route may supplement this pathway. All membrane-localized enzymes are coloured dark green in the image. First, dihydroxyacetone phosphate (or glycerone phosphate) from glycolysis is used by the cytosolic enzyme glycerol-3-phosphate dehydrogenase [NAD(+)] to synthesize sn-glycerol 3-phosphate. Second, the mitochondrial outer membrane enzyme glycerol-3-phosphate acyltransferase esterifies an acyl-group to the sn-1 position of sn-glycerol 3-phosphate to form 1-acyl-sn-glycerol 3-phosphate (lysophosphatidic acid or LPA). Third, the enzyme 1-acyl-sn-glycerol-3-phosphate acyltransferase converts LPA into phosphatidic acid (PA or 1,2-diacyl-sn-glycerol 3-phosphate) by esterifying an acyl-group to the sn-2 position of the glycerol backbone. PA is then transferred to the inner mitochondrial membrane to continue cardiolipin synthesis. Fourth, magnesium-dependent phosphatidate cytidylyltransferase catalyzes the conversion of PA into CDP-diacylglycerol. Fifth, CDP-diacylglycerol--glycerol-3-phosphate 3-phosphatidyltransferase synthesizes phosphatidylglycerophosphate (PGP). Sixth, phosphatidylglycerophosphatase and protein-tyrosine phosphatase dephosphorylates PGP to form phosphatidylglycerol (PG). Last, cardiolipin synthase catalyzes the synthesis of cardiolipin by transferring a phosphatidyl group from a second CDP-diacylglycerol to PG. It requires a divalent metal cation cofactor.

References:
PMID 3027100, PMID 3755721, PMID 3015943, PMID 1721057, PMID 16682971, PMID 16141072